Lysine biosynthesis in Gardnerella vaginalis
Subsystem of 2702.456 (emmamglass/bacterialvaginosis_interactions), a genome-scale metabolic model of Gardnerella vaginalis. It holds 4 reactions and 7 genes.
The model file names no subsystems; reactions are grouped by the subsystem or pathway that their identifiers have in BiGG, VMH, KEGG or MetaCyc, so a group may be only a fragment of its pathway.
Identifiers like blo:BL1356 are KEGG genes, often of other species, which seem to stand in for this genome's matching genes.

1. Udp-N-Acetylmuramoyl-L-Alanyl-D-Glutamate:(L)-Meso-2,6-Diaminoheptanedioate Gamma-Ligase (Adp-Forming) (rxn02011_c), EC 6.3.2.13
   meso-2,6-Diaminopimelate + UDP-N-acetylmuramoyl-L-alanyl-D-glutamate + ATP -> UDP-N-acetylmuramoyl-L-alanyl-D-gamma-glutamyl-meso-2-6-diaminopimelate + ADP + Phosphate + H+  (cytosol)
   Genes: blo:BL1356 or smur:BWP33_05770 or mec:Q7C_874

2. UDP-N-acetylmuramoyl-L-alanyl-D-glutamyl-meso-2,6-diaminopimeloyl-D-alanyl-D-alanine synthetase (rxn13914_c), EC 6.3.2.10, 6.3.2.15
   ATP + Ala-Ala + UDP-N-acetylmuramoyl-L-alanyl-D-gamma-glutamyl-meso-2-6-diaminopimelate <-> ADP + Phosphate + H+ + UDP-N-acetylmuramoyl-L-alanyl-D-glutamyl-6-carboxy-L-lysyl-D-alanyl- D-alanine  (cytosol)
   Genes: slac:SKTS_14590 or gvh:HMPREF9231_1087

3. N-Succinyl-LL-2,6-diaminoheptanedioate amidohydrolase (rxn01973_c), EC 3.5.1.18
   N-Succinyl-L-2,6-diaminopimelate + H2O <-> LL-2,6-Diaminopimelate + Succinate  (cytosol)
   Genes: sgo:SGO_0459

4. Acetyl-L,L-diaminopimelate aminotransferase (rxn03086_c), EC 2.6.1.-
   N-acetyl-LL-2,6-diaminopimelate + 2-Oxoglutarate <-> L-2-Acetamido-6-oxopimelate + L-Glutamate  (cytosol)
   Genes: nmk:CHR53_26165

Genes: blo:BL1356, smur:BWP33_05770, mec:Q7C_874, sgo:SGO_0459, slac:SKTS_14590, gvh:HMPREF9231_1087, nmk:CHR53_26165